Path2Models BMID000000141523: Alanine, aspartate and glutamate metabolism
Organism: Arcanobacterium haemolyticum (strain ATCC 9345 / DSM 20595 / NBRC 15585 / NCTC 8452 / 11018)
17 reactions and 24 genes.
The model assigns no subsystems; reactions are grouped by the KEGG pathway of their KEGG reaction, so a group may be only a fragment of its pathway. Arrows are two-way because the pipeline did not curate directions.

reaction | equation | compartment | EC | gene rule | PMID
N6-(1,2-dicarboxyethyl)AMP AMP-lyase (fumarate-forming) | AMP + fumarate(2-) ⇌ N(6)-(1,2-dicarboxylatoethyl)-AMP(4-) | intracellular | 4.3.2.2 | Arch_1177 or MetaCyc_GI54_1220_MONOMER | -
IMP:L-aspartate ligase (GDP-forming) | H(+) + IMP(2-) + L-aspartate(1-) + GTP ⇌ 2 H(+) + GDP(2-) + N(6)-(1,2-dicarboxylatoethyl)-AMP(4-) + phosphate | intracellular | 6.3.4.4 | Arch_1178 or MetaCyc_GI54_1221_MONOMER | -
hydrogen-carbonate:L-glutamine amido-ligase (ADP-forming, carbamate-phosphorylating) | H2O + 2 ATP + L-glutamine zwitterion + bicarbonate ⇌ 2 H(+) + carbamoyl phosphate(2-) + 2 ADP + L-glutamate + phosphate | intracellular | 6.3.5.5 | Arch_1024 or MetaCyc_GI54_1061_MONOMER | -
carbamoyl-phosphate:L-aspartate carbamoyltransferase | H(+) + N-carbamoyl-L-aspartate(2-) + phosphate ⇌ carbamoyl phosphate(2-) + L-aspartate(1-) | intracellular | 2.1.3.2 | Arch_1019 or MetaCyc_GI54_1056_MONOMER | -
L-Citrulline:L-aspartate ligase (AMP-forming) | H(+) + diphosphate(3-) + AMP + (N(omega)-L-arginino)succinate(1-) ⇌ L-citrulline zwitterion + ATP + L-aspartate(1-) | intracellular | 6.3.4.5 | Arch_1174 or MetaCyc_GI54_1217_MONOMER | -
L-Aspartate ammonia-lyase | NH4(+) + fumarate(2-) ⇌ L-aspartate(1-) | intracellular | 3.5.1.38, 4.3.1.1 | Arch_0428 or MetaCyc_GI54_442_MONOMER | -
L-Asparagine amidohydrolase | NH4(+) + L-aspartate(1-) ⇌ L-asparagine zwitterion + H2O | intracellular | 3.5.1.1, 3.5.1.38, 3.5.5.4 | - | -
L-Aspartate:2-oxoglutarate aminotransferase | oxaloacetate + L-glutamate ⇌ 2-oxoglutarate + L-aspartate(1-) | intracellular | 2.6.1.1 | MetaCyc_GI54_1448_MONOMER | -
L-Glutamate:NADP+ oxidoreductase (deaminating) | H2O + NADP(+) + L-glutamate ⇌ H(+) + NH4(+) + 2-oxoglutarate + NADPH | intracellular | 1.4.1.13, 1.4.1.2, 1.4.1.3, 1.4.1.4 | Arch_0202 or MetaCyc_GI54_206_MONOMER | -
L-glutamate:NAD+ oxidoreductase (deaminating) | H2O + NAD(+) + L-glutamate ⇌ H(+) + NADH(2-) + NH4(+) + 2-oxoglutarate | intracellular | 1.4.1.2, 1.4.1.3, 1.4.1.4 | Arch_0202 | -
L-glutamate:NAD+ oxidoreductase (transaminating) | H(+) + NADH(2-) + 2-oxoglutarate + L-glutamine zwitterion ⇌ NAD(+) + 2 L-glutamate | intracellular | 1.4.1.14 | Arch_0202 | -
L-Glutamate:ammonia ligase (ADP-forming) | H(+) + L-glutamine zwitterion + ADP + phosphate ⇌ NH4(+) + ATP + L-glutamate | intracellular | 6.3.1.2 | Arch_0729 or Arch_0732 or MetaCyc_GI54_754_MONOMER or MetaCyc_GI54_757_MONOMER | -
L-glutamine:D-fructose-6-phosphate isomerase (deaminating) | L-glutamine zwitterion + beta-D-fructofuranose 6-phosphate(2-) ⇌ 2-ammonio-2-deoxy-D-glucopyranose 6-phosphate(1-) + L-glutamate | intracellular | 2.6.1.16 | Arch_1339 or Arch_0332 or MetaCyc_GI54_1382_MONOMER | -
L-Glutamine amidohydrolase | H2O + L-glutamine zwitterion ⇌ NH4(+) + L-glutamate | intracellular | 1.4.1.13, 1.4.7.1, 3.5.1.2, 3.5.1.38, 4.3.3.6, 6.3.5.4, 6.3.5.5 | Arch_0729 or Arch_0732 or MetaCyc_GI54_1061_MONOMER | -
L-Glutamate:NADP+ oxidoreductase (transaminating) | H(+) + 2-oxoglutarate + L-glutamine zwitterion + NADPH ⇌ NADP(+) + 2 L-glutamate | intracellular | 1.4.1.13 | Arch_0202 | -
Carbon-dioxide:ammonia ligase (ADP-forming,carbamate-phosphorylating) | 3 H(+) + carbamoyl phosphate(2-) + 2 ADP + phosphate ⇌ CO(2) + NH4(+) + H2O + 2 ATP | intracellular | 6.3.4.16 | MetaCyc_GI54_1061_MONOMER | -
2-(Nomega-L-arginino)succinate arginine-lyase (fumarate-forming) | L-argininium(1+) + fumarate(2-) ⇌ (N(omega)-L-arginino)succinate(1-) | intracellular | 4.3.2.1 | Arch_1175 or MetaCyc_GI54_1218_MONOMER | -